One subsystem of Lactobacillus plantarum strain FlyG8.1.2 (Tjmoutinho/Lactobacillus), a genome-scale metabolic model of Lactiplantibacillus plantarum: 3 reactions and 3 genes.
The model file names no subsystems; reactions are grouped by the subsystem or pathway that their identifiers have in BiGG, VMH, KEGG or MetaCyc, so a group may be only a fragment of its pathway.

reaction | equation | compartment | EC | gene rule | PMID
GTP 7,8-8,9-dihydrolase | H2O + GTP → Formate + H+ + 7,8-Dihydroneopterin 3'-triphosphate | cytosol | 3.5.4.16 | 1590_._605_._peg_._581 or (1590_._605_._peg_._2448 or 1590_._605_._peg_._2449) | -
1,4-dihydroxy-2-naphthoate octaprenyltransferase | 1-4-Dihydroxy-2-naphthoate + Farnesylfarnesylgeraniol → CO2 + PPi + 2-Demethylmenaquinol 8 | cytosol | 2.5.1.74 | - | -
S-adenosylmethione:2-demthylmenaquinole methyltransferase (menaquinone 8) | S-Adenosyl-L-methionine + 2-Demethylmenaquinol 8 → S-Adenosyl-homocysteine + H+ + Menaquinol 8 | cytosol | 2.1.1.163 | - | -

Subsystem: superpathway of chorismate metabolism